L-arginine degradation X (arginine monooxygenase pathway) in an organism or community that the file does not name
Subsystem of L_lactis_310 (DriesClose/Validation-PaRMMoSaHN), a genome-scale metabolic model of an organism or community that the file does not name. It holds 7 reactions and 1 gene.

- H2O + Acetamide -> NH3 + Acetate in the cytosol. Acetamide amidohydrolase (EC 3.5.1.4), encoded by MAHDIM_01415.
- H2O + H+ + 2-Phenylacetamide -> NH3 + PACT in the cytosol. 2-phenylacetamide amidohydrolase (EC 3.5.1.4), encoded by MAHDIM_01415.
- H2O + Indole-3-acetamide -> NH3 + Indoleacetate in the cytosol. Indole-3-acetamide amidohydrolase (EC 3.5.1.4), encoded by MAHDIM_01415.
- H2O + 4-Guanidinobutanamide -> NH3 + 4-Guanidinobutanoate in the cytosol. 4-Guanidinobutanamide amidohydrolase (EC 3.5.1.4), encoded by MAHDIM_01415.
- H2O + Acrylamide -> NH3 + Acrylate in the cytosol. AMID5 (EC 3.5.1.4), encoded by MAHDIM_01415.
- H2O + Benzamide -> NH3 + Benzoate in the cytosol. Acylamide aminohydrolase (EC 3.5.1.4), encoded by MAHDIM_01415.
- H2O + Monocarboxylic acid amide -> NH3 + Carboxylic acid in the cytosol. Monocarboxylic acid amide amidohydrolase (EC 3.5.1.4), encoded by MAHDIM_01415.